One subsystem of KBase model GCF_000007365.1, a genome-scale metabolic model of Buchnera aphidicola str. Sg (Schizaphis graminum): 6 reactions and 2 genes.
The model file names no subsystems; reactions are grouped by the subsystem or pathway that their identifiers have in BiGG, VMH, KEGG or MetaCyc, so a group may be only a fragment of its pathway.

1. (S)-2-Aceto-2-hydroxybutanoate:NADP+ oxidoreductase (isomerizing), EC 1.1.1.86, 5.4.99.3
   2-Aceto-2-hydroxybutanoate ⇌ (R)-3-Hydroxy-3-methyl-2-oxopentanoate  (cytosol)
   Genes: ilvC [BUSG_RS03045]

2. (R)-2,3-Dihydroxy-3-methylpentanoate:NADP+ oxidoreductase (isomerizing), EC 1.1.1.86
   NADP + 2,3-Dihydroxy-3-methylvalerate ⇌ NADPH + H+ + (R)-3-Hydroxy-3-methyl-2-oxopentanoate  (cytosol)
   Genes: ilvC [BUSG_RS03045]

3. (R)-2,3-Dihydroxy-3-methylpentanoate hydro-lyase, EC 4.2.1.9
   2,3-Dihydroxy-3-methylvalerate → H2O + 3MOP  (cytosol)
   Genes: ilvD [BUSG_RS03050]

4. L-Isoleucine:NAD+ oxidoreductase(deaminating), EC 1.4.1.9
   NADH + NH3 + H+ + 3MOP → H2O + NAD + L-Isoleucine  (cytosol)

5. (R)-2,3-Dihydroxy-3-methylbutanoate:NADP+ oxidoreductase (isomerizing), EC 1.1.1.86
   NADP + 2,3-Dihydroxy-isovalerate ⇌ NADPH + H+ + 2-Oxo-3-hydroxyisovalerate  (cytosol)
   Genes: ilvC [BUSG_RS03045]

6. acetyl-CoA:3-methyl-2-oxobutanoate C-acetyltransferase (thioester-hydrolysing, carboxymethyl-forming), EC 2.3.3.13, 4.1.3.12
   H2O + Acetyl-CoA + 3-Methyl-2-oxobutanoate → CoA + H+ + 2-Isopropylmalate  (cytosol)

Subsystem: Valine, leucine and isoleucine biosynthesis